KBase model GCF_001013905.1: Valine, leucine and isoleucine degradation
Organism: Streptomyces leeuwenhoekii
24 reactions and 44 genes.
The model file names no subsystems; reactions are grouped by the subsystem or pathway that their identifiers have in BiGG, VMH, KEGG or MetaCyc, so a group may be only a fragment of its pathway.

1. (2S,3S)-3-hydroxy-2-methylbutanoyl-CoA:NAD+ oxidoreductase, EC 1.1.1.178, 1.1.1.35
   NAD + 2-methyl-3-hydroxy-butyryl-CoA <-> NADH + H+ + 2-Methylacetoacetyl-CoA  (cytosol)
   Genes: ABM27_RS12510 and ABM27_RS06615 and ABM27_RS28800 and ABM27_RS33270 and ABM27_RS07640 and ABM27_RS31765 and ABM27_RS32500 and ABM27_RS09570

2. acetyl-CoA:propanoyl-CoA 2-C-acetyltransferase, EC 2.3.1.16, 2.3.1.9
   Acetyl-CoA + Propionyl-CoA <-> CoA + 2-Methylacetoacetyl-CoA  (cytosol)
   Genes: ABM27_RS09565 and ABM27_RS31760 and ABM27_RS22115 and ABM27_RS16655 and ABM27_RS12440 and ABM27_RS06620 and ABM27_RS33275

3. 2-methylpropanoyl-CoA:enzyme N6-(dihydrolipoyl)lysine S-(2-methylpropanoyl)transferase, EC 2.3.1.168
   Dihydrolipoamide + Isobutyryl-CoA <-> CoA + S-(2-Methylpropionyl)-dihydrolipoamide  (cytosol)
   Genes: ABM27_RS18815 and ABM27_RS18745 and ABM27_RS24085 and ABM27_RS02780 and ABM27_RS25985

4. rxn07431, EC 1.2.4.4
   Lipoamide + 2-Methyl-1-hydroxypropyl-TPP <-> TPP + S-(2-Methylpropionyl)-dihydrolipoamide  (cytosol)
   Genes: ABM27_RS18825 and ABM27_RS18820

5. rxn07434, EC 1.2.4.4
   TPP + H+ + 3MOP -> CO2 + 2-Methyl-1-hydroxybutyl-TPP  (cytosol)
   Genes: ABM27_RS18825 and ABM27_RS18820

6. rxn07435, EC 1.2.4.4
   Lipoamide + 2-Methyl-1-hydroxybutyl-TPP <-> TPP + S-(2-Methylbutanoyl)-dihydrolipoamide-E  (cytosol)
   Genes: ABM27_RS18825 and ABM27_RS18820

7. rxn07433, EC 1.2.4.4
   Lipoamide + 3-Methyl-1-hydroxybutyl-TPP <-> TPP + S-(3-Methylbutanoyl)-dihydrolipoamide-E  (cytosol)
   Genes: ABM27_RS18825 and ABM27_RS18820

8. rxn07430, EC 1.2.4.4
   TPP + H+ + 3-Methyl-2-oxobutanoate -> CO2 + 2-Methyl-1-hydroxypropyl-TPP  (cytosol)
   Genes: ABM27_RS18825 and ABM27_RS18820

9. rxn07432, EC 1.2.4.4
   TPP + H+ + 4MOP <-> CO2 + 3-Methyl-1-hydroxybutyl-TPP  (cytosol)
   Genes: ABM27_RS18825 and ABM27_RS18820

10. 3-methylbutanoyl-CoA:enzyme N6-(dihydrolipoyl)lysine S-(3-methylbutanoyl)transferase, EC 2.3.1.168
   Dihydrolipoamide + Isovaleryl-CoA <-> CoA + S-(3-Methylbutanoyl)-dihydrolipoamide-E  (cytosol)
   Genes: ABM27_RS18815 and ABM27_RS18745 and ABM27_RS24085 and ABM27_RS02780 and ABM27_RS25985

11. (S)-2-methylbutanoyl-CoA:enzyme N6-(dihydrolipoyl)lysine S-(2-methylbutanoyl)transferase, EC 2.3.1.168
   Dihydrolipoamide + 2-Methylbutyryl-CoA <-> CoA + S-(2-Methylbutanoyl)-dihydrolipoamide-E  (cytosol)
   Genes: ABM27_RS18815 and ABM27_RS18745 and ABM27_RS24085 and ABM27_RS02780 and ABM27_RS25985

12. (S)-3-Hydroxy-3-methylglutaryl-CoA hydro-lyase (trans-3-methylglutaconyl-CoA-forming), EC 4.2.1.18
   HMG-CoA <-> H2O + 3-Methylglutaconyl-CoA  (cytosol)
   Genes: ABM27_RS14915 and ABM27_RS21090

13. 3-Methylcrotonoyl-CoA:carbon-dioxide ligase (ADP-forming), EC 6.4.1.4
   ATP + H2CO3 + Dimethylacryloyl-CoA <-> ADP + Phosphate + H+ + 3-Methylglutaconyl-CoA  (cytosol)
   Genes: (ABM27_RS23500 and ABM27_RS21080) or (ABM27_RS23505 and ABM27_RS21075)

14. L-Isoleucine:2-oxoglutarate aminotransferase, EC 2.6.1.42
   2-Oxoglutarate + L-Isoleucine <-> L-Glutamate + 3MOP  (cytosol)
   Genes: ABM27_RS11815

15. L-Valine:2-oxoglutarate aminotransferase, EC 2.6.1.42, 2.6.1.6
   2-Oxoglutarate + L-Valine <-> L-Glutamate + 3-Methyl-2-oxobutanoate  (cytosol)
   Genes: ABM27_RS11815

16. L-Leucine:2-oxoglutarate aminotransferase, EC 2.6.1.42, 2.6.1.6, 2.6.1.67
   2-Oxoglutarate + L-Leucine <-> L-Glutamate + 4MOP  (cytosol)
   Genes: ABM27_RS11815

17. L-leucine:NAD+ oxidoreductase(deaminating), EC 1.4.1.9
   H2O + NAD + L-Leucine <-> NADH + NH3 + H+ + 4MOP  (cytosol)
   Genes: ABM27_RS19905

18. L-Valine:NAD+ oxidoreductase(deaminating), EC 1.4.1.-, 1.4.1.23, 1.4.1.9
   H2O + NAD + L-Valine <-> NADH + NH3 + H+ + 3-Methyl-2-oxobutanoate  (cytosol)
   Genes: ABM27_RS19905

19. (S)-3-Hydroxyisobutyryl-CoA hydro-lyase, EC 4.2.1.17
   H2O + Methacrylyl-CoA <-> (S)-3-Hydroxyisobutyryl-CoA  (cytosol)
   Genes: ABM27_RS27650 and ABM27_RS06515 and ABM27_RS31785 and ABM27_RS05955 and ABM27_RS12185 and ABM27_RS09820 and ABM27_RS14180 and ABM27_RS31775 and ABM27_RS09570

20. (2S,3S)-3-Hydroxy-2-methylbutanoyl-CoA hydro-liase, EC 4.2.1.17
   2-methyl-3-hydroxy-butyryl-CoA <-> H2O + Tiglyl-CoA  (cytosol)
   Genes: (ABM27_RS27650 and ABM27_RS06515 and ABM27_RS31785 and ABM27_RS05955 and ABM27_RS12185 and ABM27_RS09820 and ABM27_RS14180 and ABM27_RS31775 and ABM27_RS09570) or (ABM27_RS06615 and ABM27_RS33270)

21. Methylmalonyl-CoA epimerase, EC 5.1.99.1
   L-methylmalonyl-CoA <-> D-methylmalonyl-CoA  (cytosol)
   Genes: ABM27_RS12445

22. 3-Methylbutanoyl-CoA:(acceptor) 2,3-oxidoreductase, EC 1.3.8.4, 1.3.99.10, 1.3.99.3
   FADH2 + Dimethylacryloyl-CoA -> FAD + H+ + Isovaleryl-CoA  (cytosol)
   Genes: ABM27_RS23490

23. L-Alanine:3-oxopropanoate aminotransferase, EC 2.6.1.18
   L-Alanine + 3-Oxo-2-methylpropanoate <-> Pyruvate + L-3-Amino-isobutyrate  (cytosol)
   Genes: ABM27_RS11265

24. (R)-Methylmalonyl-CoA CoA-carbonylmutase, EC 5.4.99.2
   L-methylmalonyl-CoA <-> Succinyl-CoA  (cytosol)
   Genes: ABM27_RS12365 and ABM27_RS12630 and ABM27_RS15205